One subsystem of SRR9220797.asm1 (Gibbons-Lab/2021_microbiome_course_data), a genome-scale metabolic model of an organism or community that the file does not name: 9 reactions and 4 genes.
The model file names no subsystems; reactions are grouped by the subsystem or pathway that their identifiers have in BiGG, VMH, KEGG or MetaCyc, so a group may be only a fragment of its pathway.

reaction | equation | compartment | EC | gene rule | PMID
Acetyl-CoA carboxylase | Acetyl-CoA + ATP + Bicarbonate => ADP + H+ + Malonyl CoA + Phosphate | cytosol | 6.4.1.2 | k141_28_93 or k141_28_94 or (k141_28_93 and k141_28_94) | -
Malonyl-CoA-ACP transacylase | Acyl carrier protein + Malonyl CoA <=> CoA + Malonyl-[acyl-carrier protein] | cytosol | 2.3.1.-, 2.3.1.0, 2.3.1.39, 2.3.1.85, 2.3.1.86 | k141_28_95 | -
Acyl-CoA dehydrogenase (butanoyl-CoA) | Crotonoyl-CoA + FADH2 => Butanoyl-CoA + FAD | cytosol | - | - | -
Acyl-CoA dehydrogenase (decanoyl-CoA) | Decanoyl-CoA (n-C10:0CoA) + FAD <=> Trans-Dec-2-enoyl-CoA + FADH2 | cytosol | 1.3.99.3 | - | -
Acyl-CoA dehydrogenase (tetradecanoyl-CoA) | FAD + Tetradecanoyl-CoA (n-C14:0CoA) <=> FADH2 + Trans-Tetradec-2-enoyl-CoA | cytosol | 1.3.3.6, 1.3.8.7, 1.3.8.8, 1.3.8.9, 1.3.99.-, 1.3.99.3 | - | -
3-cis-2-trans-enoyl-CoA isomerase | Tetradecenoyl-CoA (n-C14:1CoA) <=> Trans-Tetradec-2-enoyl-CoA | cytosol | 5.3.3.8 | - | -
Acyl-CoA dehydrogenase (hexadecanoyl-CoA) | FAD + Palmitoyl-CoA (n-C16:0CoA) <=> FADH2 + Trans-Hexadec-2-enoyl-CoA | cytosol | 1.3.3.6, 1.3.8.7, 1.3.8.8, 1.3.8.9, 1.3.99.-, 1.3.99.3 | - | -
3-cis-2-trans-enoyl-CoA isomerase | Hexadecenoyl-CoA (n-C16:1CoA) <=> Trans-Hexadec-2-enoyl-CoA | cytosol | 5.3.3.8 | - | -
Acetyl-CoA:oxalate CoA-transferase | Acetyl-CoA + Oxalate <=> Acetate + Oxalyl-CoA | cytosol | - | k141_14_88 | -

Subsystem: Membrane Lipid Metabolism